L-phenylalanine biosynthesis II in an organism or community that the file does not name
Subsystem of akk_GCF_026072915.1 (Zhangjyfree/fast-mic-manuscript), a genome-scale metabolic model of an organism or community that the file does not name. It holds 5 reactions and 4 genes.

1. L-arogenate hydro-lyase (decarboxylating; L-phenylalanine-forming) (rxn00490_c0), EC 4.2.1.51
   H+ + Pretyrosine → H2O + CO2 + L-Phenylalanine  (cytosol)
   Genes: NZ_AP025943_1_9

2. Chorismate pyruvatemutase (rxn01256_c0), EC 5.4.99.5
   Chorismate → Prephenate  (cytosol)
   Genes: NZ_AP025943_1_9

3. prephenate hydro-lyase (decarboxylating; phenylpyruvate-forming) (rxn01000_c0), EC 4.2.1.51
   H+ + Prephenate → H2O + CO2 + Phenylpyruvate  (cytosol)
   Genes: NZ_AP025943_1_9

4. L-arogenate:2-oxoglutarate aminotransferase (rxn01270_c0), EC 2.6.1.1, 2.6.1.57, 2.6.1.27
   Oxaloacetate + Pretyrosine ⇌ L-Aspartate + Prephenate  (cytosol)
   Genes: NZ_AP025943_1_152 or NZ_AP025943_1_2164 or NZ_AP025943_1_2500

5. L-arogenate:2-oxoglutarate aminotransferase (rxn05036_c0), EC 2.6.1.79
   2-Oxoglutarate + Pretyrosine ⇌ L-Glutamate + Prephenate  (cytosol)
   Genes: NZ_AP025943_1_152 or NZ_AP025943_1_2500

Genes: NZ_AP025943_1_9, NZ_AP025943_1_152, NZ_AP025943_1_2164, NZ_AP025943_1_2500